De Novo Triacylglycerol Biosynthesis TG(20:2(11Z,14Z)/20:4(5Z,8Z,11Z,14Z)/20:5(5Z,8Z,11Z,14Z,17Z)) (SMP0091789, PW092810)

Organism: Rattus norvegicus
Category: Metabolite Pathway / Metabolic

Description
A triglyceride (TG, triacylglycerol, TAG, or triacylglyceride) is an ester derived from glycerol and three fatty acids. Triglycerides are the main constituents of body fat in humans and other animals, as well as vegetable fat. They are also present in the blood to enable the bidirectional transference of adipose fat and blood glucose from the liver, and are a major component of human skin oils (Wikipedia). De novo biosynthesis of triglycerides is also known as the phosphatidic acid pathway, and it is mainly associated with the liver and adipose tissue. All membrane-localized enzymes are coloured dark green in the image. First, dihydroxyacetone phosphate (or glycerone phosphate) from glycolysis is used by the cytosolic enzyme glycerol-3-phosphate dehydrogenase [NAD(+)] to synthesize sn-glycerol 3-phosphate. Second, the mitochondrial outer membrane enzyme glycerol-3-phosphate acyltransferase esterifies an acyl-group to the sn-1 position of sn-glycerol 3-phosphate to form 1-acyl-sn-glycerol 3-phosphate (lysophosphatidic acid or LPA). The next three steps are localized to the endoplasmic reticulum membrane. The enzyme 1-acyl-sn-glycerol-3-phosphate acyltransferase converts LPA into phosphatidic acid (1,2-diacyl-sn-glycerol 3-phosphate) by esterifying an acyl-group to the sn-2 position of the glycerol backbone. Next, magnesium-dependent phosphatidate phosphatase catalyzes the conversion of phosphatidic acid into diacylglycerol. Last, the enzyme diacylglycerol O-acyltransferase synthesizes triacylglycerol from diacylglycerol and a fatty acyl-CoA.

Reactions
1. NADH + Dihydroxyacetone phosphate + Hydrogen Ion => NAD + Glycerol 3-phosphate; enzyme: Glycerol-3-phosphate dehydrogenase [NAD(+)], cytoplasmic (Gpd1l)
2. Eicosadienoyl-CoA + Glycerol 3-phosphate => Coenzyme A + LPA(20:2(11Z,14Z)/0:0); enzyme: Glycerol-3-phosphate acyltransferase 2, mitochondrial (Gpat2)
3. Transport: LPA(20:2(11Z,14Z)/0:0) [Mitochondrial Outer Membrane] => LPA(20:2(11Z,14Z)/0:0) [Endoplasmic Reticulum Membrane]
4. Arachidonyl-CoA + LPA(20:2(11Z,14Z)/0:0) => Coenzyme A + PA(20:2(11Z,14Z)/20:4(5Z,8Z,11Z,14Z)); enzyme: 1-acylglycerol-3-phosphate O-acyltransferase 1
5. Water + PA(20:2(11Z,14Z)/20:4(5Z,8Z,11Z,14Z)) => DG(20:2(11Z,14Z)/20:4(5Z,8Z,11Z,14Z)/0:0) + Phosphate; enzyme: Lipin 2
6. Eicosapentaenoyl-CoA + DG(20:2(11Z,14Z)/20:4(5Z,8Z,11Z,14Z)/0:0) => TG(20:2(11Z,14Z)/20:4(5Z,8Z,11Z,14Z)/20:5(5Z,8Z,11Z,14Z,17Z)) + Coenzyme A; enzyme: Diacylglycerol O-acyltransferase (Dgat1)

Linked pathways
Glycolysis via Dihydroxyacetone phosphate

Proteins
Glycerol-3-phosphate dehydrogenase [NAD(+)] (Gpd1l, D3ZAP9); Glycerol-3-phosphate acyltransferase 2, mitochondrial (Gpat2, D3ZI76); 1-acylglycerol-3-phosphate O-acyltransferase 1; Lipin 2; Diacylglycerol O-acyltransferase 1 (Dgat1, Q9ERM3)

Metabolites
Arachidonyl-CoA; Coenzyme A; DG(20:2(11Z,14Z)/20:4(5Z,8Z,11Z,14Z)/0:0); Dihydroxyacetone phosphate; Eicosadienoyl-CoA; Eicosapentaenoyl-CoA; Glycerol 3-phosphate; Hydrogen Ion; LPA(20:2(11Z,14Z)/0:0); NAD; NADH; PA(20:2(11Z,14Z)/20:4(5Z,8Z,11Z,14Z)); Phosphate; TG(20:2(11Z,14Z)/20:4(5Z,8Z,11Z,14Z)/20:5(5Z,8Z,11Z,14Z,17Z)); Water

References
PMID 15057822, PMID 22673903